KBase model GCF_000973085.1: Folate biosynthesis
Organism: Sneathia vaginalis
5 reactions and 1 gene.
The model file names no subsystems; reactions are grouped by the subsystem or pathway that their identifiers have in BiGG, VMH, KEGG or MetaCyc, so a group may be only a fragment of its pathway.

1. Tetrahydrofolate:L-glutamate gamma-ligase (ADP-forming) (rxn00689_c0), EC 6.3.2.17
   ATP + L-Glutamate + Tetrahydrofolate => ADP + Phosphate + H+ + THF-L-glutamate  (cytosol)
   Genes: VC03_RS03945

2. 2-Amino-4-hydroxy-6-(erythro-1,2,3-trihydroxypropyl) dihydropteridine triphosphate phosphohydrolase (alkaline optimum) (rxn03167_c0), EC 3.1.3.1
   3 H2O + 7,8-Dihydroneopterin 3'-triphosphate => 3 Phosphate + 3 H+ + Dihydroneopterin  (cytosol)

3. 2-amino-4-hydroxy-6-(D-erythro-1,2,3-trihydroxypropyl)-7,8-dihydropteridine glycolaldehyde-lyase (rxn02504_c0), EC 4.1.2.25
   Dihydroneopterin => Glycolaldehyde + 6-hydroxymethyl dihydropterin  (cytosol)

4. 2-amino-4-hydroxy-6-hydroxymethyl-7,8-dihydropteridine:4-aminobenzoate 2-amino-4-hydroxydihydropteridine-6-methenyltransferase (rxn02200_c0), EC 2.5.1.15
   ABEE + 6-hydroxymethyl dihydropterin => H2O + Dihydropteroate  (cytosol)

5. 7,8-dihydropteroate:L-glutamate ligase (ADP-forming) (rxn01603_c0), EC 6.3.2.12, 6.3.2.17
   ATP + L-Glutamate + Dihydropteroate => ADP + Phosphate + H+ + Dihydrofolate  (cytosol)
   Genes: VC03_RS03945